One subsystem of Path2Models BMID000000141250, a genome-scale metabolic model of Mycobacterium sp. (strain JLS): 31 reactions and 126 genes.
The model assigns no subsystems; reactions are grouped by the KEGG pathway of their KEGG reaction, so a group may be only a fragment of its pathway. Arrows are two-way because the pipeline did not curate directions.

1. R04376, EC 1.13.11.16
   H(+) + 2-Hydroxy-6-oxonona-2,4-diene-1,9-dioate <-> dioxygen + 3-(2,3-dihydroxyphenyl)propanoate  (intracellular)
   Genes: Mjls_3789 or Mjls_4035

2. 3-(3-hydroxyphenyl)propanoate,NADH:oxygen oxidoreductase (2-hydroxylating), EC 1.14.13.127
   H2O + NAD(+) + 3-(2,3-dihydroxyphenyl)propanoate <-> H(+) + NADH(2-) + 3-(3-hydroxyphenyl)propanoate + dioxygen  (intracellular)
   Genes: Mjls_3790

3. (2E)-3-(3-hydroxyphenyl)prop-2-enoate,NADH:oxygen oxidoreductase (2-hydroxylating), EC 1.14.13.127
   H(+) + NADH(2-) + 3-coumarate + dioxygen <-> 2,3-dihydroxy-trans-cinnamate + H2O + NAD(+)  (intracellular)
   Genes: Mjls_3790 or MetaCyc_GHV3_3820_MONOMER

4. R06788, EC 1.13.11.16
   H(+) + 2-hydroxy-6-ketononatrienedioate <-> 2,3-dihydroxy-trans-cinnamate + dioxygen  (intracellular)
   Genes: Mjls_3789 or Mjls_4035 or MetaCyc_GHV3_3819_MONOMER or MetaCyc_GHV3_4070_MONOMER

5. (2E)-3-(cis-5,6-dihydroxycyclohexa-1,3-dien-1-yl)prop-2-enoate:NAD+ oxidoreductase, EC 1.3.1.87
   H(+) + NADH(2-) + 2,3-dihydroxy-trans-cinnamate <-> (2E)-3-(cis-5,6-dihydroxycyclohexa-1,3-dien-1-yl)prop-2-enoate + NAD(+)  (intracellular)
   Genes: Mjls_1658 or MetaCyc_GHV3_1606_MONOMER or MetaCyc_GHV3_1666_MONOMER or MetaCyc_GHV3_4252_MONOMER

6. trans-cinnamate,NADH:oxygen oxidoreductase (2,3-hydroxylating), EC 1.14.12.19
   H(+) + NADH(2-) + dioxygen + (2E)-3-phenylprop-2-enoate <-> (2E)-3-(cis-5,6-dihydroxycyclohexa-1,3-dien-1-yl)prop-2-enoate + NAD(+)  (intracellular)
   Genes: Mjls_3230 or MetaCyc_GHV3_1604_MONOMER or MetaCyc_GHV3_1656_MONOMER or MetaCyc_GHV3_4254_MONOMER

7. 3-(cis-5,6-dihydroxycyclohexa-1,3-dien-1-yl)propanoate:NAD+ oxidoreductase, EC 1.3.1.87
   H(+) + NADH(2-) + 3-(2,3-dihydroxyphenyl)propanoate <-> 3-(cis-5,6-dihydroxycyclohexa-1,3-dienyl)propanoate + NAD(+)  (intracellular)
   Genes: Mjls_1658 or MetaCyc_GHV3_1606_MONOMER or MetaCyc_GHV3_1666_MONOMER or MetaCyc_GHV3_4252_MONOMER

8. 3-phenylpropanoate,NADH:oxygen oxidoreductase (2,3-hydroxylating), EC 1.14.12.19
   H(+) + NADH(2-) + 3-phenylpropionate + dioxygen <-> 3-(cis-5,6-dihydroxycyclohexa-1,3-dienyl)propanoate + NAD(+)  (intracellular)
   Genes: Mjls_3230 or MetaCyc_GHV3_1604_MONOMER or MetaCyc_GHV3_1656_MONOMER or MetaCyc_GHV3_4254_MONOMER

9. (S)-3-hydroxyacyl-CoA:NAD+ oxidoreductase, EC 1.1.1.157, 1.1.1.35
   H(+) + NADH(2-) + 3-oxoadipyl-CoA(5-) <-> 3-hydroxyadipyl-CoA + NAD(+)  (intracellular)
   Genes: Mjls_0630 or Mjls_4875 or MetaCyc_GHV3_4914_MONOMER or MetaCyc_GHV3_634_MONOMER

10. (3S)-3-hydroxyacyl-CoA hydro-lyase, EC 4.2.1.17
   H2O + 2,3-didehydroadipoyl-CoA <-> 3-hydroxyadipyl-CoA  (intracellular)
   Genes: Mjls_0606 or Mjls_0918 or Mjls_1004 or Mjls_1006 or Mjls_1752 or Mjls_1839 or Mjls_2071 or Mjls_2482 or Mjls_3628 or Mjls_4150 or Mjls_4299 or Mjls_4386 or Mjls_4387 or Mjls_4689 or Mjls_4812 or Mjls_4990 or Mjls_5010 or Mjls_5068 or Mjls_5367 or Mjls_4875

11. acetaldehyde:NAD+ oxidoreductase (CoA-acetylating), EC 1.2.1.10
   H(+) + NADH(2-) + acetyl-CoA(4-) <-> CoA + acetaldehyde + NAD(+)  (intracellular)
   Genes: Mjls_4223 or Mjls_5043 or MetaCyc_GHV3_83_MONOMER or MetaCyc_GHV3_189_MONOMER or MetaCyc_GHV3_210_MONOMER or MetaCyc_GHV3_608_MONOMER or MetaCyc_GHV3_1644_MONOMER or MetaCyc_GHV3_1772_MONOMER or MetaCyc_GHV3_1774_MONOMER or MetaCyc_GHV3_2000_MONOMER or MetaCyc_GHV3_2594_MONOMER or MetaCyc_GHV3_3719_MONOMER or MetaCyc_GHV3_3761_MONOMER or MetaCyc_GHV3_4179_MONOMER or MetaCyc_GHV3_4241_MONOMER or MetaCyc_GHV3_4246_MONOMER or MetaCyc_GHV3_4815_MONOMER or MetaCyc_GHV3_5004_MONOMER or MetaCyc_GHV3_5213_MONOMER or MetaCyc_GHV3_4258_MONOMER or MetaCyc_GHV3_5087_MONOMER

12. 4-hydroxy-2-oxopentanoate pyruvate-lyase (acetaldehyde-forming), EC 4.1.3.39
   pyruvate + acetaldehyde <-> 4-hydroxy-2-oxopentanoate  (intracellular)
   Genes: Mjls_4224 or Mjls_5042 or MetaCyc_GHV3_4259_MONOMER or MetaCyc_GHV3_5086_MONOMER

13. L-phenylalanine:NAD+ oxidoreductase (deaminating), EC 1.4.1.20, 1.4.1.9
   H2O + NAD(+) + L-phenylalanine <-> H(+) + NADH(2-) + NH4(+) + keto-phenylpyruvate  (intracellular)
   Genes: Mjls_2950 or Mjls_3078 or Mjls_3356 or Mjls_5363

14. Phenylethylalcohol:NAD+ oxidoreductase, EC 1.1.1.1, 1.1.1.90
   H(+) + NADH(2-) + phenylacetaldehyde <-> 2-phenylethanol + NAD(+)  (intracellular)
   Genes: MetaCyc_GHV3_85_MONOMER or MetaCyc_GHV3_104_MONOMER or MetaCyc_GHV3_130_MONOMER or MetaCyc_GHV3_302_MONOMER or MetaCyc_GHV3_495_MONOMER or MetaCyc_GHV3_752_MONOMER or MetaCyc_GHV3_1107_MONOMER or MetaCyc_GHV3_1131_MONOMER or MetaCyc_GHV3_1189_MONOMER or MetaCyc_GHV3_1329_MONOMER or MetaCyc_GHV3_1530_MONOMER or MetaCyc_GHV3_1574_MONOMER or MetaCyc_GHV3_1627_MONOMER or MetaCyc_GHV3_1649_MONOMER or MetaCyc_GHV3_1698_MONOMER or MetaCyc_GHV3_1826_MONOMER or MetaCyc_GHV3_2015_MONOMER or MetaCyc_GHV3_2246_MONOMER or MetaCyc_GHV3_2340_MONOMER or MetaCyc_GHV3_2406_MONOMER or MetaCyc_GHV3_2479_MONOMER or MetaCyc_GHV3_2607_MONOMER or MetaCyc_GHV3_2718_MONOMER or MetaCyc_GHV3_2825_MONOMER or MetaCyc_GHV3_2827_MONOMER or MetaCyc_GHV3_3215_MONOMER or MetaCyc_GHV3_3257_MONOMER or MetaCyc_GHV3_3414_MONOMER or MetaCyc_GHV3_3439_MONOMER or MetaCyc_GHV3_3779_MONOMER or MetaCyc_GHV3_3953_MONOMER or MetaCyc_GHV3_4076_MONOMER or MetaCyc_GHV3_5011_MONOMER or MetaCyc_GHV3_5078_MONOMER or MetaCyc_GHV3_5118_MONOMER or MetaCyc_GHV3_5203_MONOMER or MetaCyc_GHV3_5421_MONOMER or MetaCyc_GHV3_5540_MONOMER or MetaCyc_GHV3_5763_MONOMER

15. Phenethylamine:oxygen oxidoreductase (deaminating), EC 1.4.3.21, 1.4.3.22, 1.4.3.4, 1.4.3.6
   H2O + dioxygen + phenylethylamine <-> NH4(+) + hydrogen peroxide + phenylacetaldehyde  (intracellular)
   Genes: Mjls_1981 or Mjls_1526 or MetaCyc_GHV3_1992_MONOMER or MetaCyc_GHV3_1533_MONOMER

16. D-phenylalanine:acceptor oxidoreductase (deaminating), EC 1.4.99.1
   H2O + D-phenylalanine zwitterion + an oxidized electron acceptor <-> NH4(+) + keto-phenylpyruvate + AH2  (intracellular)
   Genes: Mjls_5615

17. 2-phenylacetamide amidohydrolase, EC 3.5.1.4
   H(+) + H2O + 2-phenylacetamide <-> H(+) + NH4(+) + phenylacetate  (intracellular)
   Genes: Mjls_1976 or Mjls_2735 or Mjls_3462 or Mjls_5531

18. L-Phenylalanine:oxygen oxidoreductase (deaminating), EC 1.4.3.2
   H2O + dioxygen + L-phenylalanine <-> NH4(+) + keto-phenylpyruvate + hydrogen peroxide  (intracellular)
   Genes: Mjls_2950 or Mjls_3078 or Mjls_3356 or Mjls_5363

19. L-Phenylalanine:2-oxoglutarate aminotransferase, EC 2.6.1.1, 2.6.1.24, 2.6.1.42, 2.6.1.5, 2.6.1.57, 2.6.1.58, 2.6.1.60, 2.6.1.7, 2.6.1.9
   2-oxoglutarate + L-phenylalanine <-> keto-phenylpyruvate + L-glutamate  (intracellular)
   Genes: Mjls_2950 or Mjls_3078 or Mjls_3356 or Mjls_5363 or MetaCyc_GHV3_5127_MONOMER

20. L-phenylalanine:pyruvate aminotransferase, EC 2.6.1.58
   pyruvate + L-phenylalanine <-> keto-phenylpyruvate + L-alanine zwitterion  (intracellular)
   Genes: Mjls_2950 or Mjls_3078 or Mjls_3356 or Mjls_5363

21. R09840, EC 3.1.2.-
   H2O + phenylacetyl-CoA(4-) <-> H(+) + CoA + phenylacetate  (intracellular)
   Genes: Mjls_2638

22. Phenylacetate:CoA ligase, EC 6.2.1.-, 6.2.1.30
   diphosphate(3-) + AMP + phenylacetyl-CoA(4-) <-> CoA + ATP + phenylacetate  (intracellular)

23. L-Phenylalanine:oxygen 2-oxidoreductase (decarboxylating), EC 1.11.1.21, 1.11.1.7
   dioxygen + L-phenylalanine <-> CO(2) + 2-phenylacetamide  (intracellular)
   Genes: Mjls_2713

24. phenylacetyl-CoA:oxygen oxidoreductase (1,2-epoxidizing), EC 1.14.13.149
   H2O + 2-(1,2-epoxy-1,2-dihydrophenyl)acetyl-CoA + NADP(+) <-> H(+) + dioxygen + phenylacetyl-CoA(4-) + NADPH  (intracellular)

25. N-Benzoylglycine amidohydrolase, EC 3.5.1.32
   benzoate + glycine <-> N-benzoylglycine + H2O  (intracellular)
   Genes: Mjls_1373 or MetaCyc_GHV3_1379_MONOMER

26. 2-(1,2-epoxy-1,2-dihydrophenyl)acetyl-CoA isomerase, EC 5.3.3.18
   oxepin-CoA <-> 2-(1,2-epoxy-1,2-dihydrophenyl)acetyl-CoA  (intracellular)
   Genes: Mjls_1747 or Mjls_3344 or Mjls_4044 or MetaCyc_GHV3_1756_MONOMER

27. Succinyl-CoA:acetyl-CoA C-acyltransferase, EC 2.3.1.-, 2.3.1.16, 2.3.1.174
   CoA + 3-oxoadipyl-CoA(5-) <-> acetyl-CoA(4-) + succinyl-CoA(5-)  (intracellular)
   Genes: Mjls_2356 or Mjls_3753 or Mjls_4310

28. R09839
   CoA + 3-oxo-5,6-dehydrosuberyl-CoA <-> acetyl-CoA(4-) + 2,3-didehydroadipoyl-CoA  (intracellular)
   Genes: Mjls_1747 or Mjls_3344 or Mjls_4044

29. 2-oxepin-2(3H)-ylideneacetyl-CoA hydrolyase, EC 3.7.1.16
   H2O + oxepin-CoA <-> 3-oxo-5,6-dehydrosuberyl-CoA semialdehyde  (intracellular)

30. 3-oxo-5,6-dehydrosuberyl-CoA semialdehyde:NADP+ oxidoreductase, EC 1.17.1.7
   H2O + 3-oxo-5,6-dehydrosuberyl-CoA semialdehyde + NADP(+) <-> 2 H(+) + 3-oxo-5,6-dehydrosuberyl-CoA + NADPH  (intracellular)

31. R06789, EC 3.7.1.-, 3.7.1.14
   H2O + 2-hydroxy-6-ketononatrienedioate <-> H(+) + fumarate(2-) + 2-Hydroxy-2,4-pentadienoate  (intracellular)

Genes: Mjls_4224, Mjls_5042, MetaCyc_GHV3_4259_MONOMER, MetaCyc_GHV3_5086_MONOMER, Mjls_3789, Mjls_4035, MetaCyc_GHV3_3819_MONOMER, MetaCyc_GHV3_4070_MONOMER, Mjls_3790, MetaCyc_GHV3_3820_MONOMER, Mjls_1981, Mjls_1526, MetaCyc_GHV3_1992_MONOMER, MetaCyc_GHV3_1533_MONOMER, Mjls_2950, Mjls_3078, Mjls_3356, Mjls_5363, MetaCyc_GHV3_5127_MONOMER, Mjls_5615, Mjls_1976, Mjls_2735, Mjls_3462, Mjls_5531, Mjls_3230, MetaCyc_GHV3_1604_MONOMER, MetaCyc_GHV3_1656_MONOMER, MetaCyc_GHV3_4254_MONOMER, Mjls_1658, MetaCyc_GHV3_1606_MONOMER, MetaCyc_GHV3_1666_MONOMER, MetaCyc_GHV3_4252_MONOMER, Mjls_1373, MetaCyc_GHV3_1379_MONOMER, Mjls_2713, Mjls_1747, Mjls_3344, Mjls_4044, MetaCyc_GHV3_1756_MONOMER, Mjls_0606, Mjls_0918, Mjls_1004, Mjls_1006, Mjls_1752, Mjls_1839, Mjls_2071, Mjls_2482, Mjls_3628, Mjls_4150, Mjls_4299, Mjls_4386, Mjls_4387, Mjls_4689, Mjls_4812, Mjls_4990, Mjls_5010, Mjls_5068, Mjls_5367, Mjls_4875, Mjls_0630, MetaCyc_GHV3_4914_MONOMER, MetaCyc_GHV3_634_MONOMER, Mjls_2638, Mjls_2356, Mjls_3753, Mjls_4310, Mjls_4223, Mjls_5043, MetaCyc_GHV3_83_MONOMER, MetaCyc_GHV3_189_MONOMER, MetaCyc_GHV3_210_MONOMER, MetaCyc_GHV3_608_MONOMER, MetaCyc_GHV3_1644_MONOMER, MetaCyc_GHV3_1772_MONOMER, MetaCyc_GHV3_1774_MONOMER, MetaCyc_GHV3_2000_MONOMER, MetaCyc_GHV3_2594_MONOMER, MetaCyc_GHV3_3719_MONOMER, MetaCyc_GHV3_3761_MONOMER, MetaCyc_GHV3_4179_MONOMER, MetaCyc_GHV3_4241_MONOMER, MetaCyc_GHV3_4246_MONOMER, MetaCyc_GHV3_4815_MONOMER, MetaCyc_GHV3_5004_MONOMER, MetaCyc_GHV3_5213_MONOMER, MetaCyc_GHV3_4258_MONOMER, MetaCyc_GHV3_5087_MONOMER, MetaCyc_GHV3_85_MONOMER, MetaCyc_GHV3_104_MONOMER, MetaCyc_GHV3_130_MONOMER, MetaCyc_GHV3_302_MONOMER, MetaCyc_GHV3_495_MONOMER, MetaCyc_GHV3_752_MONOMER, MetaCyc_GHV3_1107_MONOMER, MetaCyc_GHV3_1131_MONOMER, MetaCyc_GHV3_1189_MONOMER, MetaCyc_GHV3_1329_MONOMER, MetaCyc_GHV3_1530_MONOMER, MetaCyc_GHV3_1574_MONOMER, MetaCyc_GHV3_1627_MONOMER, MetaCyc_GHV3_1649_MONOMER, MetaCyc_GHV3_1698_MONOMER, MetaCyc_GHV3_1826_MONOMER, MetaCyc_GHV3_2015_MONOMER, MetaCyc_GHV3_2246_MONOMER, MetaCyc_GHV3_2340_MONOMER, MetaCyc_GHV3_2406_MONOMER, MetaCyc_GHV3_2479_MONOMER, MetaCyc_GHV3_2607_MONOMER, MetaCyc_GHV3_2718_MONOMER, MetaCyc_GHV3_2825_MONOMER, MetaCyc_GHV3_2827_MONOMER, MetaCyc_GHV3_3215_MONOMER, MetaCyc_GHV3_3257_MONOMER, MetaCyc_GHV3_3414_MONOMER, MetaCyc_GHV3_3439_MONOMER, MetaCyc_GHV3_3779_MONOMER, MetaCyc_GHV3_3953_MONOMER, MetaCyc_GHV3_4076_MONOMER, MetaCyc_GHV3_5011_MONOMER, MetaCyc_GHV3_5078_MONOMER, MetaCyc_GHV3_5118_MONOMER, MetaCyc_GHV3_5203_MONOMER, MetaCyc_GHV3_5421_MONOMER, MetaCyc_GHV3_5540_MONOMER, MetaCyc_GHV3_5763_MONOMER

Subsystem: Phenylalanine metabolism